One subsystem of Gut microbiome atlas model msp_0089, a genome-scale metabolic model of Alistipes finegoldii (metagenomic species pangenome msp_0089): 4 reactions.
The model file names no subsystems; reactions are grouped by the subsystem or pathway that their identifiers have in BiGG, VMH, KEGG or MetaCyc, so a group may be only a fragment of its pathway.

1. 5-Dehydro-4-deoxy-D-glucarate tartronate-semialdehyde-lyase, EC 4.1.2.20
   5-Dehydro-4-deoxy-D-glucarate <=> Pyruvate + Tartronate semialdehyde  (cytosol)

2. rxn02346, EC 4.1.2.20
   Pyruvate + Tartronate semialdehyde <=> 2-Dehydro-3-deoxy-D-glucarate  (cytosol)

3. D-Glucuronolactone:NAD+ oxidoreductase, EC 1.2.1.3
   2 H2O + NAD + Glucurone => NADH + 3 H+ + D-Glucarate  (cytosol)

4. rxn07489, EC 3.1.3.-
   H2O + L-Galactose 1-phosphate => Phosphate + H+ + L-Galactose  (cytosol)

Subsystem: Ascorbate and aldarate metabolism